1174 (emmaatlls/git_repository_emma): Glutamate metabolism
Organism: an organism or community that the file does not name
7 reactions and 9 genes.
The model file names no subsystems; reactions are grouped by the subsystem or pathway that their identifiers have in BiGG, VMH, KEGG or MetaCyc, so a group may be only a fragment of its pathway.

1. Glutaminase (GLUNpp), EC 1.4.1.13, 1.4.7.1, 3.5.1.2, 3.5.1.38, 4.3.3.6, 6.3.4.2, 6.3.5.2, 6.3.5.4, 6.3.5.5
   L-Glutamine + H2O -> L-Glutamate + Ammonium  (periplasm)
   Genes: CMLODL_02833

2. Glutamine synthetase (GLNS), EC 6.3.1.2
   ATP + L-Glutamate + Ammonium -> ADP + L-Glutamine + H+ + Phosphate  (cytosol)
   Genes: CMLODL_01754 or CMLODL_02915 or CMLODL_05348

3. Glutaminase (GLUN), EC 1.4.1.13, 1.4.7.1, 3.5.1.2, 3.5.1.38, 4.3.3.6, 6.3.4.2, 6.3.5.2, 6.3.5.4, 6.3.5.5
   L-Glutamine + H2O -> L-Glutamate + Ammonium  (cytosol)
   Genes: CMLODL_04531

4. Glutamate dehydrogenase  NAD (GLUDxi), EC 1.4.1.2, 1.4.1.3, 1.4.1.4
   L-Glutamate + H2O + NAD+ <-> 2-Oxoglutarate + H+ + NADH + Ammonium  (cytosol)
   Genes: CMLODL_01651 or CMLODL_03349

5. Glutamate dehydrogenase (NADP) (GLUDy), EC 1.4.1.13, 1.4.1.3, 1.4.1.4
   L-Glutamate + H2O + NADP+ <-> 2-Oxoglutarate + H+ + NADPH + Ammonium  (cytosol)
   Genes: CMLODL_01651 or CMLODL_03349

6. Glutamate synthase  NADH2 (GLUSx), EC 1.4.1.14
   2-Oxoglutarate + L-Glutamine + H+ + NADH -> 2 L-Glutamate + NAD+  (cytosol)
   Genes: CMLODL_00657 and CMLODL_00658

7. Glutamate synthase (NADPH) (GLUSy), EC 1.4.1.13
   2-Oxoglutarate + L-Glutamine + H+ + NADPH -> 2 L-Glutamate + NADP+  (cytosol)
   Genes: CMLODL_00657 or (CMLODL_00657 and CMLODL_00658)